One subsystem of Lactobacillus rapi DSM 19907 = JCM 15042 (Tjmoutinho/Lactobacillus), a genome-scale metabolic model of Lentilactobacillus rapi DSM 19907 = JCM 15042: 7 reactions and 8 genes.
The model file names no subsystems; reactions are grouped by the subsystem or pathway that their identifiers have in BiGG, VMH, KEGG or MetaCyc, so a group may be only a fragment of its pathway.

1. L-Tyrosine:2-oxoglutarate aminotransferase, EC 2.6.1.1, 2.6.1.5, 2.6.1.57
   2-Oxoglutarate + L-Tyrosine <=> L-Glutamate + p-hydroxyphenylpyruvate  (cytosol)
   Genes: (1423795_._5_._peg_._1131 or 1423795_._5_._peg_._1729 or 1423795_._5_._peg_._1995 or 1423795_._5_._peg_._2409 or 1423795_._5_._peg_._367 or 1423795_._5_._peg_._984) or 1423795_._5_._peg_._1683 or 1423795_._5_._peg_._2136

2. rxn03397_c, EC 2.1.1.201
   S-Adenosyl-L-methionine + 2-Octaprenyl-6-methoxy-1,4-benzoquinone => S-Adenosyl-homocysteine + H+ + 2-Octaprenyl-3-methyl-6-methoxy-1,4-benzoquinone  (cytosol)

3. 2-Octaprenyl-3-methyl-6-methoxy-1,4-benzoquinone ,NADPH2:oxygen oxidoreductase, EC 1.14.13.-
   NADPH + O2 + H+ + 2-Octaprenyl-3-methyl-6-methoxy-1,4-benzoquinone => H2O + NADP + 2-Octaprenyl-3-methyl-5-hydroxy-6-methoxy-1,4-benzoquinone  (cytosol)

4. 3-demethylubiquinone-9 3-o-methyltransferase, EC 2.1.1.64
   S-Adenosyl-L-methionine + 2-Octaprenyl-3-methyl-5-hydroxy-6-methoxy-1,4-benzoquinone => S-Adenosyl-homocysteine + H+ + Ubiquinone-8  (cytosol)

5. all-trans-octaprenyl-diphosphate:4-hydroxybenzoate 3-octaprenyltransferase, EC 2.5.1.-, 2.5.1.39
   4-Hydroxybenzoate + Farnesylfarnesylgeraniol => PPi + H+ + 3-Octaprenyl-4-hydroxybenzoate  (cytosol)

6. 3-octaprenyl-4-hydroxybenzoate carboxy-lyase, EC 4.1.1.-
   H+ + 3-Octaprenyl-4-hydroxybenzoate => CO2 + 2-Octaprenylphenol  (cytosol)

7. S-adenosyl-L-methionine:3-(all-trans-octaprenyl)benzene-1,2-diol 2-O-methyltransferase, EC 2.1.1.222
   S-Adenosyl-L-methionine + 2-Octaprenyl-6-hydroxyphenol => S-Adenosyl-homocysteine + H+ + 2-Octaprenyl-6-methoxyphenol  (cytosol)

Genes: 1423795_._5_._peg_._1131, 1423795_._5_._peg_._1729, 1423795_._5_._peg_._1995, 1423795_._5_._peg_._2409, 1423795_._5_._peg_._367, 1423795_._5_._peg_._984, 1423795_._5_._peg_._1683, 1423795_._5_._peg_._2136

Subsystem: Ubiquinone and other terpenoid-quinone biosynthesis